Vitamin B6 metabolism in Alteromonas stellipolaris
Subsystem of KBase model GCF_001562115.1, a genome-scale metabolic model of Alteromonas stellipolaris. It holds 9 reactions and 9 genes.
The model file names no subsystems; reactions are grouped by the subsystem or pathway that their identifiers have in BiGG, VMH, KEGG or MetaCyc, so a group may be only a fragment of its pathway.

1. pyridoxine 5'-phosphate synthase (rxn04070_c0), EC 2.6.99.2
   1-deoxy-D-xylulose5-phosphate + 3-Amino-2-oxopropyl phosphate → 2 H2O + Phosphate + H+ + Pyridoxine phosphate  (cytosol)
   Genes: AVL57_RS03725

2. Pyridoxine 5-phosphate:oxygen oxidoreductase (deaminating) (rxn00209_c0), EC 1.4.3.5
   O2 + Pyridoxine phosphate → Pyridoxal phosphate + H2O2  (cytosol)
   Genes: AVL57_RS13065 and AVL57_RS06745

3. D-erythrose 4-phosphate:NAD+ oxidoreductase (rxn01331_c0), EC 1.2.1.72
   H2O + NAD + D-Erythrose4-phosphate → NADH + 2 H+ + 4-Phosphoerythronate  (cytosol)
   Genes: AVL57_RS11615 or AVL57_RS04040

4. 4-phospho-D-erythronate:NAD+ 2-oxidoreductase (rxn02939_c0), EC 1.1.1.290
   NAD + 4-Phosphoerythronate ⇌ NADH + H+ + 2-Oxo-3-hydroxy-4-phosphobutanoate  (cytosol)
   Genes: AVL57_RS12260

5. O-Phospho-4-hydroxy-L-threonine:2-oxoglutarate aminotransferase (rxn03445_c0), EC 2.6.1.52
   2-Oxoglutarate + 4-(Phosphonooxy)-threonine ⇌ L-Glutamate + 2-Oxo-3-hydroxy-4-phosphobutanoate  (cytosol)
   Genes: AVL57_RS05585

6. Pyridoxamine-5'-phosphate:oxygen oxidoreductase (deaminating) (rxn00208_c0), EC 1.4.3.5
   H2O + O2 + Pyridoxamine phosphate → NH3 + Pyridoxal phosphate + H2O2  (cytosol)
   Genes: AVL57_RS13065 and AVL57_RS06745

7. NAD-dependent threonine 4-phosphate dehydrogenase (rxn03951_c0), EC 1.1.1.262
   NAD + 4-(Phosphonooxy)-threonine ⇌ NADH + H+ + 2-Amino-3-oxo-4-phosphonooxybutyrate  (cytosol)
   Genes: AVL57_RS03680

8. O-Phospho-4-hydroxy-L-threonine phospho-lyase (adding water) (rxn03446_c0), EC 4.2.3.1
   H2O + 4-(Phosphonooxy)-threonine → Phosphate + 4-Hydroxy-L-threonine  (cytosol)
   Genes: AVL57_RS15380

9. Pyridoxal 5-phosphate synthase (rxn05144_c0)
   L-Glutamine + Glyceraldehyde3-phosphate + D-Ribulose5-phosphate → 3 H2O + Phosphate + Pyridoxal phosphate + L-Glutamate + H+  (cytosol)